Reactions with no subsystem in Saccharomyces cerevisiae S288C (part 16 of 22)
Subsystem of Model_yeast7 (Doeme/ISB18), a genome-scale metabolic model of Saccharomyces cerevisiae S288C. It holds 3334 reactions and 910 genes.

2244. PC phospholipase A2 (1-16:1, 2-16:1), lipid particle (r_3317)
   H2O [lipid particle] + phosphatidylcholine (1-16:1, 2-16:1) [lipid particle] => H+ [lipid particle] + palmitoleate [lipid particle] + 1-acylglycerophosphocholine (16:1) [lipid particle]
   Genes: TGL4 [YKR089C]

2245. phosphatidylcholine (1-16:1, 2-16:1) transport, ER membrane-cell envelope (r_3878)
   phosphatidylcholine (1-16:1, 2-16:1) [endoplasmic reticulum membrane] <=> phosphatidylcholine (1-16:1, 2-16:1) [cell envelope]

2246. PC phospholipase B (1-16:1, 2-16:1), cell envelope (r_3035)
   H2O [cell envelope] + phosphatidylcholine (1-16:1, 2-16:1) [cell envelope] => H+ [cell envelope] + palmitoleate [cell envelope] + 1-acylglycerophosphocholine (16:1) [cell envelope]
   Genes: PLB1 [YMR008C]

2247. PC phospholipase D (1-16:1, 2-16:1), cell envelope (r_3105)
   H2O [cell envelope] + phosphatidylcholine (1-16:1, 2-16:1) [cell envelope] => choline [cell envelope] + H+ [cell envelope] + phosphatidate (1-16:1, 2-16:1) [cell envelope]
   Genes: SPO14 [YKR031C]

2248. isa phosphatidylcholine for PC (1-16:1, 2-16:1) (r_3989)
   phosphatidylcholine (1-16:1, 2-16:1) [endoplasmic reticulum membrane] => phosphatidylcholine [endoplasmic reticulum membrane]

2249. cholinephosphotransferase (1-18:0, 2-16:1), ER membrane (r_2530)
   diglyceride (1-18:0, 2-16:1) [endoplasmic reticulum membrane] + CDP-choline [endoplasmic reticulum membrane] => H+ [endoplasmic reticulum membrane] + CMP [endoplasmic reticulum membrane] + phosphatidylcholine (1-18:0, 2-16:1) [endoplasmic reticulum membrane]
   Genes: EPT1 [YHR123W] or CPT1 [YNL130C]

2250. diglyceride (1-18:0, 2-16:1) transport, cytoplasm-ER membrane (r_3556)
   diglyceride (1-18:0, 2-16:1) [cytoplasm] <=> diglyceride (1-18:0, 2-16:1) [endoplasmic reticulum membrane]

2251. diglyceride (1-16:0, 2-16:1) transport, cytoplasm-ER membrane (r_3554)
   diglyceride (1-16:0, 2-16:1) [cytoplasm] <=> diglyceride (1-16:0, 2-16:1) [endoplasmic reticulum membrane]

2252. diacylglycerol acyltransferase (1-18:1, 2-16:1, 3-18:1), ER membrane (r_2398)
   oleoyl-CoA [endoplasmic reticulum membrane] + diglyceride (1-18:1, 2-16:1) [endoplasmic reticulum membrane] => coenzyme A [endoplasmic reticulum membrane] + triglyceride (1-18:1, 2-16:1, 3-18:1) [endoplasmic reticulum membrane]
   Genes: DGA1 [YOR245C] or ARE1 [YCR048W] or ARE2 [YNR019W]

2253. cholinephosphotransferase (1-18:1, 2-16:1), ER membrane (r_2531)
   diglyceride (1-18:1, 2-16:1) [endoplasmic reticulum membrane] + CDP-choline [endoplasmic reticulum membrane] => H+ [endoplasmic reticulum membrane] + CMP [endoplasmic reticulum membrane] + phosphatidylcholine (1-18:1, 2-16:1) [endoplasmic reticulum membrane]
   Genes: EPT1 [YHR123W] or CPT1 [YNL130C]

2254. diglyceride (1-18:1, 2-16:1) transport, cytoplasm-ER membrane (r_3557)
   diglyceride (1-18:1, 2-16:1) [cytoplasm] <=> diglyceride (1-18:1, 2-16:1) [endoplasmic reticulum membrane]

2255. 1-acyl-sn-glycerol-3-phosphate acyltransferase (1-18:1, 2-18:1), ER membrane (r_2339)
   oleoyl-CoA [endoplasmic reticulum membrane] + 1-acyl-sn-glycerol 3-phosphate (18:1) [endoplasmic reticulum membrane] => coenzyme A [endoplasmic reticulum membrane] + phosphatidate (1-18:1, 2-18:1) [endoplasmic reticulum membrane]
   Genes: SLC1 [YDL052C] or ALE1 [YOR175C]

2256. 1-acyl-sn-glycerol-3-phosphate acyltransferase (1-16:1, 2-18:1), ER membrane (r_2335)
   oleoyl-CoA [endoplasmic reticulum membrane] + 1-acyl-sn-glycerol 3-phosphate (16:1) [endoplasmic reticulum membrane] => coenzyme A [endoplasmic reticulum membrane] + phosphatidate (1-16:1, 2-18:1) [endoplasmic reticulum membrane]
   Genes: SLC1 [YDL052C] or ALE1 [YOR175C]

2257. diacylglycerol acyltransferase (1-16:1, 2-16:1, 3-18:1), ER membrane (r_2394)
   oleoyl-CoA [endoplasmic reticulum membrane] + diglyceride (1-16:1, 2-16:1) [endoplasmic reticulum membrane] => coenzyme A [endoplasmic reticulum membrane] + triglyceride (1-16:1, 2-16:1, 3-18:1) [endoplasmic reticulum membrane]
   Genes: DGA1 [YOR245C] or ARE1 [YCR048W] or ARE2 [YNR019W]

2258. diacylglycerol acyltransferase (1-16:1, 2-18:1, 3-18:1), ER membrane (r_2395)
   oleoyl-CoA [endoplasmic reticulum membrane] + diglyceride (1-16:1, 2-18:1) [endoplasmic reticulum membrane] => coenzyme A [endoplasmic reticulum membrane] + triglyceride (1-16:1, 2-18:1, 3-18:1) [endoplasmic reticulum membrane]
   Genes: DGA1 [YOR245C] or ARE1 [YCR048W] or ARE2 [YNR019W]

2259. diacylglycerol acyltransferase (1-18:0, 2-18:1, 3-18:1), ER membrane (r_2397)
   oleoyl-CoA [endoplasmic reticulum membrane] + diglyceride (1-18:0, 2-18:1) [endoplasmic reticulum membrane] => coenzyme A [endoplasmic reticulum membrane] + triglyceride (1-18:0, 2-18:1, 3-18:1) [endoplasmic reticulum membrane]
   Genes: DGA1 [YOR245C] or ARE1 [YCR048W] or ARE2 [YNR019W]

2260. diacylglycerol acyltransferase (1-18:1, 2-18:1, 3-18:1), ER membrane (r_2399)
   oleoyl-CoA [endoplasmic reticulum membrane] + diglyceride (1-18:1, 2-18:1) [endoplasmic reticulum membrane] => coenzyme A [endoplasmic reticulum membrane] + triglyceride (1-18:1, 2-18:1, 3-18:1) [endoplasmic reticulum membrane]
   Genes: DGA1 [YOR245C] or ARE1 [YCR048W] or ARE2 [YNR019W]

2261. oleoyl-CoA transport, cytoplasm-ER membrane (r_3520)
   oleoyl-CoA [cytoplasm] <=> oleoyl-CoA [endoplasmic reticulum membrane]

2262. 1-phosphatidyl-1D-myo-inositol (1-16:0, 2-16:1) transport, cytoplasm-ER membrane (r_3562)
   1-phosphatidyl-1D-myo-inositol (1-16:0, 2-16:1) [cytoplasm] <=> 1-phosphatidyl-1D-myo-inositol (1-16:0, 2-16:1) [endoplasmic reticulum membrane]

2263. 1-phosphatidyl-1D-myo-inositol (1-16:0, 2-16:1) transport, ER membrane-Golgi membrane (r_3805)
   1-phosphatidyl-1D-myo-inositol (1-16:0, 2-16:1) [endoplasmic reticulum membrane] <=> 1-phosphatidyl-1D-myo-inositol (1-16:0, 2-16:1) [Golgi membrane]

2264. phosphatidylinositol 4-kinase (1-16:0, 2-16:1), Golgi membrane (r_2836)
   1-phosphatidyl-1D-myo-inositol (1-16:0, 2-16:1) [Golgi membrane] + ATP [Golgi membrane] => H+ [Golgi membrane] + ADP [Golgi membrane] + 1-phosphatidyl-1D-myo-inositol 4-phosphate (1-16:0, 2-16:1) [Golgi membrane]
   Genes: PIK1 [YNL267W] and FRQ1 [YDR373W]

2265. PI 4-P phosphatase (1-16:0, 2-16:1), Golgi membrane (r_3168)
   H2O [Golgi membrane] + 1-phosphatidyl-1D-myo-inositol 4-phosphate (1-16:0, 2-16:1) [Golgi membrane] => phosphate [Golgi membrane] + 1-phosphatidyl-1D-myo-inositol (1-16:0, 2-16:1) [Golgi membrane]
   Genes: SAC1 [YKL212W]

2266. inositolphosphotransferase (PI (1-16:0, 2-16:1) MIPC-A (C24)) (r_3348)
   mannosylinositol phosphorylceramide A (C24) [Golgi] + 1-phosphatidyl-1D-myo-inositol (1-16:0, 2-16:1) [Golgi membrane] => inositol phosphomannosylinositol phosphoceramide A (C24) [Golgi] + diglyceride (1-16:0, 2-16:1) [Golgi membrane]
   Genes: IPT1 [YDR072C]

2267. isa M(IP)2C (r_1479)
   inositol phosphomannosylinositol phosphoceramide A (C24) [Golgi] => 0.967742 inositol phosphomannosylinositol phosphoceramide [Golgi]

2268. M(IP)2C transport (r_1920)
   inositol phosphomannosylinositol phosphoceramide A (C24) [Golgi] <=> inositol phosphomannosylinositol phosphoceramide A (C24) [endoplasmic reticulum]

2269. IPS phospholipase C (r_0606)
   H2O [endoplasmic reticulum] + inositol phosphomannosylinositol phosphoceramide A (C24) [endoplasmic reticulum] => ceramide-1 (C24) [endoplasmic reticulum] + mannose-(1D-myo-inositol 1-phosphate)2 [endoplasmic reticulum]
   Genes: ISC1 [YER019W]

2270. isa M(IP)2C (r_1489)
   inositol phosphomannosylinositol phosphoceramide A (C24) [endoplasmic reticulum] => 0.967742 inositol phosphomannosylinositol phosphoceramide [endoplasmic reticulum]

2271. inositolphosphotransferase (PI (1-16:0, 2-16:1) MIPC-A (C26)) (r_3356)
   mannosylinositol phosphorylceramide A (C26) [Golgi] + 1-phosphatidyl-1D-myo-inositol (1-16:0, 2-16:1) [Golgi membrane] => inositol phosphomannosylinositol phosphoceramide A (C26) [Golgi] + diglyceride (1-16:0, 2-16:1) [Golgi membrane]
   Genes: IPT1 [YDR072C]

2272. isa M(IP)2C (r_1480)
   inositol phosphomannosylinositol phosphoceramide A (C26) [Golgi] => inositol phosphomannosylinositol phosphoceramide [Golgi]

2273. M(IP)2C transport (r_1925)
   inositol phosphomannosylinositol phosphoceramide A (C26) [Golgi] <=> inositol phosphomannosylinositol phosphoceramide A (C26) [endoplasmic reticulum]

2274. IPS phospholipase C (r_0607)
   H2O [endoplasmic reticulum] + inositol phosphomannosylinositol phosphoceramide A (C26) [endoplasmic reticulum] => ceramide-1 (C26) [endoplasmic reticulum] + mannose-(1D-myo-inositol 1-phosphate)2 [endoplasmic reticulum]
   Genes: ISC1 [YER019W]

2275. isa M(IP)2C (r_1490)
   inositol phosphomannosylinositol phosphoceramide A (C26) [endoplasmic reticulum] => inositol phosphomannosylinositol phosphoceramide [endoplasmic reticulum]

2276. inositolphosphotransferase (PI (1-16:0, 2-16:1) MIPC-B (C24)) (r_3380)
   mannosylinositol phosphorylceramide B (C24) [Golgi] + 1-phosphatidyl-1D-myo-inositol (1-16:0, 2-16:1) [Golgi membrane] => inositol phosphomannosylinositol phosphoceramide B (C24) [Golgi] + diglyceride (1-16:0, 2-16:1) [Golgi membrane]
   Genes: IPT1 [YDR072C]

2277. isa M(IP)2C (r_1483)
   inositol phosphomannosylinositol phosphoceramide B (C24) [Golgi] => 0.967742 inositol phosphomannosylinositol phosphoceramide [Golgi]

2278. M(IP)2C transport (r_1921)
   inositol phosphomannosylinositol phosphoceramide B (C24) [Golgi] <=> inositol phosphomannosylinositol phosphoceramide B (C24) [endoplasmic reticulum]

2279. IPS phospholipase C (r_0610)
   H2O [endoplasmic reticulum] + inositol phosphomannosylinositol phosphoceramide B (C24) [endoplasmic reticulum] => ceramide-2 (C24) [endoplasmic reticulum] + mannose-(1D-myo-inositol 1-phosphate)2 [endoplasmic reticulum]
   Genes: ISC1 [YER019W]

2280. isa M(IP)2C (r_1493)
   inositol phosphomannosylinositol phosphoceramide B (C24) [endoplasmic reticulum] => 0.967742 inositol phosphomannosylinositol phosphoceramide [endoplasmic reticulum]

2281. inositolphosphotransferase (PI (1-16:0, 2-16:1) MIPC-B (C26)) (r_3388)
   mannosylinositol phosphorylceramide B (C26) [Golgi] + 1-phosphatidyl-1D-myo-inositol (1-16:0, 2-16:1) [Golgi membrane] => inositol phosphomannosylinositol phosphoceramide B (C26) [Golgi] + diglyceride (1-16:0, 2-16:1) [Golgi membrane]
   Genes: IPT1 [YDR072C]

2282. isa M(IP)2C (r_1484)
   inositol phosphomannosylinositol phosphoceramide B (C26) [Golgi] => inositol phosphomannosylinositol phosphoceramide [Golgi]

2283. M(IP)2C transport (r_1926)
   inositol phosphomannosylinositol phosphoceramide B (C26) [Golgi] <=> inositol phosphomannosylinositol phosphoceramide B (C26) [endoplasmic reticulum]

2284. IPS phospholipase C (r_0611)
   H2O [endoplasmic reticulum] + inositol phosphomannosylinositol phosphoceramide B (C26) [endoplasmic reticulum] => ceramide-2 (C26) [endoplasmic reticulum] + mannose-(1D-myo-inositol 1-phosphate)2 [endoplasmic reticulum]
   Genes: ISC1 [YER019W]

2285. isa M(IP)2C (r_1494)
   inositol phosphomannosylinositol phosphoceramide B (C26) [endoplasmic reticulum] => inositol phosphomannosylinositol phosphoceramide [endoplasmic reticulum]

2286. inositolphosphotransferase (PI (1-16:0, 2-16:1) MIPC-C (C26)) (r_3404)
   mannosylinositol phosphorylceramide C (C26) [Golgi] + 1-phosphatidyl-1D-myo-inositol (1-16:0, 2-16:1) [Golgi membrane] => inositol phosphomannosylinositol phosphoceramide C (C26) [Golgi] + diglyceride (1-16:0, 2-16:1) [Golgi membrane]
   Genes: IPT1 [YDR072C]

2287. isa M(IP)2C (r_1486)
   inositol phosphomannosylinositol phosphoceramide C (C26) [Golgi] => inositol phosphomannosylinositol phosphoceramide [Golgi]

2288. M(IP)2C transport (r_1928)
   inositol phosphomannosylinositol phosphoceramide C (C26) [Golgi] <=> inositol phosphomannosylinositol phosphoceramide C (C26) [endoplasmic reticulum]

2289. IPS phospholipase C (r_0613)
   H2O [endoplasmic reticulum] + inositol phosphomannosylinositol phosphoceramide C (C26) [endoplasmic reticulum] => ceramide-3 (C26) [endoplasmic reticulum] + mannose-(1D-myo-inositol 1-phosphate)2 [endoplasmic reticulum]
   Genes: ISC1 [YER019W]

2290. isa M(IP)2C (r_1496)
   inositol phosphomannosylinositol phosphoceramide C (C26) [endoplasmic reticulum] => inositol phosphomannosylinositol phosphoceramide [endoplasmic reticulum]

2291. inositolphosphotransferase (PI (1-16:0, 2-16:1) MIPC-D (C24)) (r_3412)
   mannosylinositol phosphorylceramide D (C24) [Golgi] + 1-phosphatidyl-1D-myo-inositol (1-16:0, 2-16:1) [Golgi membrane] => inositol phosphomannosylinositol phosphoceramide D (C24) [Golgi] + diglyceride (1-16:0, 2-16:1) [Golgi membrane]
   Genes: IPT1 [YDR072C]

2292. isa M(IP)2C (r_1487)
   inositol phosphomannosylinositol phosphoceramide D (C24) [Golgi] => 0.967742 inositol phosphomannosylinositol phosphoceramide [Golgi]

2293. M(IP)2C transport (r_1924)
   inositol phosphomannosylinositol phosphoceramide D (C24) [Golgi] <=> inositol phosphomannosylinositol phosphoceramide D (C24) [endoplasmic reticulum]

2294. IPS phospholipase C (r_0614)
   H2O [endoplasmic reticulum] + inositol phosphomannosylinositol phosphoceramide D (C24) [endoplasmic reticulum] => ceramide-4 (C24) [endoplasmic reticulum] + mannose-(1D-myo-inositol 1-phosphate)2 [endoplasmic reticulum]
   Genes: ISC1 [YER019W]

2295. isa M(IP)2C (r_1497)
   inositol phosphomannosylinositol phosphoceramide D (C24) [endoplasmic reticulum] => 0.967742 inositol phosphomannosylinositol phosphoceramide [endoplasmic reticulum]

2296. inositolphosphotransferase (PI (1-16:0, 2-16:1) MIPC-D (C26)) (r_3420)
   mannosylinositol phosphorylceramide D (C26) [Golgi] + 1-phosphatidyl-1D-myo-inositol (1-16:0, 2-16:1) [Golgi membrane] => inositol phosphomannosylinositol phosphoceramide D (C26) [Golgi] + diglyceride (1-16:0, 2-16:1) [Golgi membrane]
   Genes: IPT1 [YDR072C]

2297. isa M(IP)2C (r_1488)
   inositol phosphomannosylinositol phosphoceramide D (C26) [Golgi] => inositol phosphomannosylinositol phosphoceramide [Golgi]

2298. M(IP)2C transport (r_1929)
   inositol phosphomannosylinositol phosphoceramide D (C26) [Golgi] <=> inositol phosphomannosylinositol phosphoceramide D (C26) [endoplasmic reticulum]

2299. IPS phospholipase C (r_0615)
   H2O [endoplasmic reticulum] + inositol phosphomannosylinositol phosphoceramide D (C26) [endoplasmic reticulum] => ceramide-4 (C26) [endoplasmic reticulum] + mannose-(1D-myo-inositol 1-phosphate)2 [endoplasmic reticulum]
   Genes: ISC1 [YER019W]

2300. isa M(IP)2C (r_1498)
   inositol phosphomannosylinositol phosphoceramide D (C26) [endoplasmic reticulum] => inositol phosphomannosylinositol phosphoceramide [endoplasmic reticulum]

2301. IPC synthase (PI (1-16:0, 2-16:1) ceramide-1 (C24)) (r_3428)
   ceramide-1 (C24) [Golgi] + 1-phosphatidyl-1D-myo-inositol (1-16:0, 2-16:1) [Golgi membrane] => inositol-P-ceramide A (C24) [Golgi] + diglyceride (1-16:0, 2-16:1) [Golgi membrane]
   Genes: KEI1 [YDR367W] and AUR1 [YKL004W]

2302. MIPC synthase (r_0747)
   GDP-alpha-D-mannose [Golgi] + inositol-P-ceramide A (C24) [Golgi] => GDP [Golgi] + mannosylinositol phosphorylceramide A (C24) [Golgi]
   Genes: (CSH1 [YBR161W] and CSG2 [YBR036C]) or (SUR1 [YPL057C] and CSG2 [YBR036C])

2303. isa MIPC (r_1513)
   mannosylinositol phosphorylceramide A (C24) [Golgi] => 0.964286 mannosylinositol phosphorylceramide [Golgi]

2304. MIPC transport (r_1937)
   mannosylinositol phosphorylceramide A (C24) [Golgi] <=> mannosylinositol phosphorylceramide A (C24) [endoplasmic reticulum]

2305. IPS phospholipase C (r_0596)
   H2O [endoplasmic reticulum] + mannosylinositol phosphorylceramide A (C24) [endoplasmic reticulum] => ceramide-1 (C24) [endoplasmic reticulum] + mannose-1D-myo-inositol 1-phosphate [endoplasmic reticulum]
   Genes: ISC1 [YER019W]

2306. isa MIPC (r_1523)
   mannosylinositol phosphorylceramide A (C24) [endoplasmic reticulum] => 0.964286 mannosylinositol phosphorylceramide [endoplasmic reticulum]

2307. inositolphosphotransferase (PI (1-16:1, 2-16:1) MIPC-A (C24)) (r_3349)
   mannosylinositol phosphorylceramide A (C24) [Golgi] + 1-phosphatidyl-1D-myo-inositol (1-16:1, 2-16:1) [Golgi membrane] => inositol phosphomannosylinositol phosphoceramide A (C24) [Golgi] + diglyceride (1-16:1, 2-16:1) [Golgi membrane]
   Genes: IPT1 [YDR072C]

2308. inositolphosphotransferase (PI (1-18:0, 2-16:1) MIPC-A (C24)) (r_3350)
   mannosylinositol phosphorylceramide A (C24) [Golgi] + 1-phosphatidyl-1D-myo-inositol (1-18:0, 2-16:1) [Golgi membrane] => inositol phosphomannosylinositol phosphoceramide A (C24) [Golgi] + diglyceride (1-18:0, 2-16:1) [Golgi membrane]
   Genes: IPT1 [YDR072C]

2309. inositolphosphotransferase (PI (1-18:1, 2-16:1) MIPC-A (C24)) (r_3351)
   mannosylinositol phosphorylceramide A (C24) [Golgi] + 1-phosphatidyl-1D-myo-inositol (1-18:1, 2-16:1) [Golgi membrane] => inositol phosphomannosylinositol phosphoceramide A (C24) [Golgi] + diglyceride (1-18:1, 2-16:1) [Golgi membrane]
   Genes: IPT1 [YDR072C]

2310. inositolphosphotransferase (PI (1-16:0, 2-18:1) MIPC-A (C24)) (r_3352)
   mannosylinositol phosphorylceramide A (C24) [Golgi] + 1-phosphatidyl-1D-myo-inositol (1-16:0, 2-18:1) [Golgi membrane] => inositol phosphomannosylinositol phosphoceramide A (C24) [Golgi] + diglyceride (1-16:0, 2-18:1) [Golgi membrane]
   Genes: IPT1 [YDR072C]

2311. inositolphosphotransferase (PI (1-16:1, 2-18:1) MIPC-A (C24)) (r_3353)
   mannosylinositol phosphorylceramide A (C24) [Golgi] + 1-phosphatidyl-1D-myo-inositol (1-16:1, 2-18:1) [Golgi membrane] => inositol phosphomannosylinositol phosphoceramide A (C24) [Golgi] + diglyceride (1-16:1, 2-18:1) [Golgi membrane]
   Genes: IPT1 [YDR072C]

2312. inositolphosphotransferase (PI (1-18:0, 2-18:1) MIPC-A (C24)) (r_3354)
   mannosylinositol phosphorylceramide A (C24) [Golgi] + 1-phosphatidyl-1D-myo-inositol (1-18:0, 2-18:1) [Golgi membrane] => inositol phosphomannosylinositol phosphoceramide A (C24) [Golgi] + diglyceride (1-18:0, 2-18:1) [Golgi membrane]
   Genes: IPT1 [YDR072C]

2313. inositolphosphotransferase (PI (1-18:1, 2-18:1) MIPC-A (C24)) (r_3355)
   mannosylinositol phosphorylceramide A (C24) [Golgi] + 1-phosphatidyl-1D-myo-inositol (1-18:1, 2-18:1) [Golgi membrane] => inositol phosphomannosylinositol phosphoceramide A (C24) [Golgi] + diglyceride (1-18:1, 2-18:1) [Golgi membrane]
   Genes: IPT1 [YDR072C]

2314. isa IPC (r_1453)
   inositol-P-ceramide A (C24) [Golgi] => 0.96 inositol-P-ceramide [Golgi]

2315. IPC transport (r_1851)
   inositol-P-ceramide A (C24) [Golgi] <=> inositol-P-ceramide A (C24) [endoplasmic reticulum]

2316. IPS phospholipase C (r_0646)
   H2O [endoplasmic reticulum] + inositol-P-ceramide A (C24) [endoplasmic reticulum] => 1D-myo-inositol 1-phosphate [endoplasmic reticulum] + ceramide-1 (C24) [endoplasmic reticulum]
   Genes: ISC1 [YER019W]

2317. isa IPC (r_1463)
   inositol-P-ceramide A (C24) [endoplasmic reticulum] => 0.96 inositol-P-ceramide [endoplasmic reticulum]

2318. IPC synthase (PI (1-16:0, 2-16:1) ceramide-1 (C26)) (r_3436)
   ceramide-1 (C26) [Golgi] + 1-phosphatidyl-1D-myo-inositol (1-16:0, 2-16:1) [Golgi membrane] => inositol-P-ceramide A (C26) [Golgi] + diglyceride (1-16:0, 2-16:1) [Golgi membrane]
   Genes: KEI1 [YDR367W] and AUR1 [YKL004W]

2319. MIPC synthase (r_0748)
   GDP-alpha-D-mannose [Golgi] + inositol-P-ceramide A (C26) [Golgi] => GDP [Golgi] + mannosylinositol phosphorylceramide A (C26) [Golgi]
   Genes: (CSH1 [YBR161W] and CSG2 [YBR036C]) or (SUR1 [YPL057C] and CSG2 [YBR036C])

2320. isa MIPC (r_1514)
   mannosylinositol phosphorylceramide A (C26) [Golgi] => mannosylinositol phosphorylceramide [Golgi]

2321. MIPC transport (r_1942)
   mannosylinositol phosphorylceramide A (C26) [Golgi] <=> mannosylinositol phosphorylceramide A (C26) [endoplasmic reticulum]

2322. IPS phospholipase C (r_0597)
   H2O [endoplasmic reticulum] + mannosylinositol phosphorylceramide A (C26) [endoplasmic reticulum] => ceramide-1 (C26) [endoplasmic reticulum] + mannose-1D-myo-inositol 1-phosphate [endoplasmic reticulum]
   Genes: ISC1 [YER019W]

2323. isa MIPC (r_1524)
   mannosylinositol phosphorylceramide A (C26) [endoplasmic reticulum] => mannosylinositol phosphorylceramide [endoplasmic reticulum]

2324. inositolphosphotransferase (PI (1-16:1, 2-16:1) MIPC-A (C26)) (r_3357)
   mannosylinositol phosphorylceramide A (C26) [Golgi] + 1-phosphatidyl-1D-myo-inositol (1-16:1, 2-16:1) [Golgi membrane] => inositol phosphomannosylinositol phosphoceramide A (C26) [Golgi] + diglyceride (1-16:1, 2-16:1) [Golgi membrane]
   Genes: IPT1 [YDR072C]

2325. inositolphosphotransferase (PI (1-18:0, 2-16:1) MIPC-A (C26)) (r_3358)
   mannosylinositol phosphorylceramide A (C26) [Golgi] + 1-phosphatidyl-1D-myo-inositol (1-18:0, 2-16:1) [Golgi membrane] => inositol phosphomannosylinositol phosphoceramide A (C26) [Golgi] + diglyceride (1-18:0, 2-16:1) [Golgi membrane]
   Genes: IPT1 [YDR072C]

2326. inositolphosphotransferase (PI (1-18:1, 2-16:1) MIPC-A (C26)) (r_3359)
   mannosylinositol phosphorylceramide A (C26) [Golgi] + 1-phosphatidyl-1D-myo-inositol (1-18:1, 2-16:1) [Golgi membrane] => inositol phosphomannosylinositol phosphoceramide A (C26) [Golgi] + diglyceride (1-18:1, 2-16:1) [Golgi membrane]
   Genes: IPT1 [YDR072C]

2327. inositolphosphotransferase (PI (1-16:0, 2-18:1) MIPC-A (C26)) (r_3360)
   mannosylinositol phosphorylceramide A (C26) [Golgi] + 1-phosphatidyl-1D-myo-inositol (1-16:0, 2-18:1) [Golgi membrane] => inositol phosphomannosylinositol phosphoceramide A (C26) [Golgi] + diglyceride (1-16:0, 2-18:1) [Golgi membrane]
   Genes: IPT1 [YDR072C]

2328. inositolphosphotransferase (PI (1-16:1, 2-18:1) MIPC-A (C26)) (r_3361)
   mannosylinositol phosphorylceramide A (C26) [Golgi] + 1-phosphatidyl-1D-myo-inositol (1-16:1, 2-18:1) [Golgi membrane] => inositol phosphomannosylinositol phosphoceramide A (C26) [Golgi] + diglyceride (1-16:1, 2-18:1) [Golgi membrane]
   Genes: IPT1 [YDR072C]

2329. inositolphosphotransferase (PI (1-18:0, 2-18:1) MIPC-A (C26)) (r_3362)
   mannosylinositol phosphorylceramide A (C26) [Golgi] + 1-phosphatidyl-1D-myo-inositol (1-18:0, 2-18:1) [Golgi membrane] => inositol phosphomannosylinositol phosphoceramide A (C26) [Golgi] + diglyceride (1-18:0, 2-18:1) [Golgi membrane]
   Genes: IPT1 [YDR072C]

2330. inositolphosphotransferase (PI (1-18:1, 2-18:1) MIPC-A (C26)) (r_3363)
   mannosylinositol phosphorylceramide A (C26) [Golgi] + 1-phosphatidyl-1D-myo-inositol (1-18:1, 2-18:1) [Golgi membrane] => inositol phosphomannosylinositol phosphoceramide A (C26) [Golgi] + diglyceride (1-18:1, 2-18:1) [Golgi membrane]
   Genes: IPT1 [YDR072C]

2331. isa IPC (r_1454)
   inositol-P-ceramide A (C26) [Golgi] => inositol-P-ceramide [Golgi]

2332. IPC transport (r_1856)
   inositol-P-ceramide A (C26) [Golgi] <=> inositol-P-ceramide A (C26) [endoplasmic reticulum]

2333. IPS phospholipase C (r_0647)
   H2O [endoplasmic reticulum] + inositol-P-ceramide A (C26) [endoplasmic reticulum] => 1D-myo-inositol 1-phosphate [endoplasmic reticulum] + ceramide-1 (C26) [endoplasmic reticulum]
   Genes: ISC1 [YER019W]

2334. isa IPC (r_1464)
   inositol-P-ceramide A (C26) [endoplasmic reticulum] => inositol-P-ceramide [endoplasmic reticulum]

2335. IPC synthase (PI (1-16:0, 2-16:1) ceramide-2 (C24)) (r_3460)
   ceramide-2 (C24) [Golgi] + 1-phosphatidyl-1D-myo-inositol (1-16:0, 2-16:1) [Golgi membrane] => inositol-P-ceramide B (C24) [Golgi] + diglyceride (1-16:0, 2-16:1) [Golgi membrane]
   Genes: KEI1 [YDR367W] and AUR1 [YKL004W]

2336. MIPC synthase (r_0751)
   GDP-alpha-D-mannose [Golgi] + inositol-P-ceramide B (C24) [Golgi] => GDP [Golgi] + mannosylinositol phosphorylceramide B (C24) [Golgi]
   Genes: (CSH1 [YBR161W] and CSG2 [YBR036C]) or (SUR1 [YPL057C] and CSG2 [YBR036C])

2337. isa MIPC (r_1515)
   mannosylinositol phosphorylceramide B (C24) [Golgi] => 0.964286 mannosylinositol phosphorylceramide [Golgi]

2338. MIPC transport (r_1938)
   mannosylinositol phosphorylceramide B (C24) [Golgi] <=> mannosylinositol phosphorylceramide B (C24) [endoplasmic reticulum]

2339. IPS phospholipase C (r_0600)
   H2O [endoplasmic reticulum] + mannosylinositol phosphorylceramide B (C24) [endoplasmic reticulum] => ceramide-2 (C24) [endoplasmic reticulum] + mannose-1D-myo-inositol 1-phosphate [endoplasmic reticulum]
   Genes: ISC1 [YER019W]

2340. isa MIPC (r_1525)
   mannosylinositol phosphorylceramide B (C24) [endoplasmic reticulum] => 0.964286 mannosylinositol phosphorylceramide [endoplasmic reticulum]

2341. inositolphosphotransferase (PI (1-16:1, 2-16:1) MIPC-B (C24)) (r_3381)
   mannosylinositol phosphorylceramide B (C24) [Golgi] + 1-phosphatidyl-1D-myo-inositol (1-16:1, 2-16:1) [Golgi membrane] => inositol phosphomannosylinositol phosphoceramide B (C24) [Golgi] + diglyceride (1-16:1, 2-16:1) [Golgi membrane]
   Genes: IPT1 [YDR072C]

2342. inositolphosphotransferase (PI (1-18:0, 2-16:1) MIPC-B (C24)) (r_3382)
   mannosylinositol phosphorylceramide B (C24) [Golgi] + 1-phosphatidyl-1D-myo-inositol (1-18:0, 2-16:1) [Golgi membrane] => inositol phosphomannosylinositol phosphoceramide B (C24) [Golgi] + diglyceride (1-18:0, 2-16:1) [Golgi membrane]
   Genes: IPT1 [YDR072C]

2343. inositolphosphotransferase (PI (1-18:1, 2-16:1) MIPC-B (C24)) (r_3383)
   mannosylinositol phosphorylceramide B (C24) [Golgi] + 1-phosphatidyl-1D-myo-inositol (1-18:1, 2-16:1) [Golgi membrane] => inositol phosphomannosylinositol phosphoceramide B (C24) [Golgi] + diglyceride (1-18:1, 2-16:1) [Golgi membrane]
   Genes: IPT1 [YDR072C]

2344. inositolphosphotransferase (PI (1-16:0, 2-18:1) MIPC-B (C24)) (r_3384)
   mannosylinositol phosphorylceramide B (C24) [Golgi] + 1-phosphatidyl-1D-myo-inositol (1-16:0, 2-18:1) [Golgi membrane] => inositol phosphomannosylinositol phosphoceramide B (C24) [Golgi] + diglyceride (1-16:0, 2-18:1) [Golgi membrane]
   Genes: IPT1 [YDR072C]

2345. inositolphosphotransferase (PI (1-16:1, 2-18:1) MIPC-B (C24)) (r_3385)
   mannosylinositol phosphorylceramide B (C24) [Golgi] + 1-phosphatidyl-1D-myo-inositol (1-16:1, 2-18:1) [Golgi membrane] => inositol phosphomannosylinositol phosphoceramide B (C24) [Golgi] + diglyceride (1-16:1, 2-18:1) [Golgi membrane]
   Genes: IPT1 [YDR072C]

2346. inositolphosphotransferase (PI (1-18:0, 2-18:1) MIPC-B (C24)) (r_3386)
   mannosylinositol phosphorylceramide B (C24) [Golgi] + 1-phosphatidyl-1D-myo-inositol (1-18:0, 2-18:1) [Golgi membrane] => inositol phosphomannosylinositol phosphoceramide B (C24) [Golgi] + diglyceride (1-18:0, 2-18:1) [Golgi membrane]
   Genes: IPT1 [YDR072C]

2347. inositolphosphotransferase (PI (1-18:1, 2-18:1) MIPC-B (C24)) (r_3387)
   mannosylinositol phosphorylceramide B (C24) [Golgi] + 1-phosphatidyl-1D-myo-inositol (1-18:1, 2-18:1) [Golgi membrane] => inositol phosphomannosylinositol phosphoceramide B (C24) [Golgi] + diglyceride (1-18:1, 2-18:1) [Golgi membrane]
   Genes: IPT1 [YDR072C]

2348. isa IPC (r_1455)
   inositol-P-ceramide B (C24) [Golgi] => 0.96 inositol-P-ceramide [Golgi]

2349. IPC transport (r_1852)
   inositol-P-ceramide B (C24) [Golgi] <=> inositol-P-ceramide B (C24) [endoplasmic reticulum]

2350. IPS phospholipase C (r_0650)
   H2O [endoplasmic reticulum] + inositol-P-ceramide B (C24) [endoplasmic reticulum] => 1D-myo-inositol 1-phosphate [endoplasmic reticulum] + ceramide-2 (C24) [endoplasmic reticulum]
   Genes: ISC1 [YER019W]

2351. isa IPC (r_1465)
   inositol-P-ceramide B (C24) [endoplasmic reticulum] => 0.96 inositol-P-ceramide [endoplasmic reticulum]

2352. IPC synthase (PI (1-16:0, 2-16:1) ceramide-2 (C26)) (r_3468)
   ceramide-2 (C26) [Golgi] + 1-phosphatidyl-1D-myo-inositol (1-16:0, 2-16:1) [Golgi membrane] => inositol-P-ceramide B (C26) [Golgi] + diglyceride (1-16:0, 2-16:1) [Golgi membrane]
   Genes: KEI1 [YDR367W] and AUR1 [YKL004W]

2353. MIPC synthase (r_0752)
   GDP-alpha-D-mannose [Golgi] + inositol-P-ceramide B (C26) [Golgi] => GDP [Golgi] + mannosylinositol phosphorylceramide B (C26) [Golgi]
   Genes: (CSH1 [YBR161W] and CSG2 [YBR036C]) or (SUR1 [YPL057C] and CSG2 [YBR036C])

2354. isa MIPC (r_1516)
   mannosylinositol phosphorylceramide B (C26) [Golgi] => mannosylinositol phosphorylceramide [Golgi]

2355. MIPC transport (r_1943)
   mannosylinositol phosphorylceramide B (C26) [Golgi] <=> mannosylinositol phosphorylceramide B (C26) [endoplasmic reticulum]

2356. IPS phospholipase C (r_0601)
   H2O [endoplasmic reticulum] + mannosylinositol phosphorylceramide B (C26) [endoplasmic reticulum] => ceramide-2 (C26) [endoplasmic reticulum] + mannose-1D-myo-inositol 1-phosphate [endoplasmic reticulum]
   Genes: ISC1 [YER019W]

2357. isa MIPC (r_1526)
   mannosylinositol phosphorylceramide B (C26) [endoplasmic reticulum] => mannosylinositol phosphorylceramide [endoplasmic reticulum]

2358. inositolphosphotransferase (PI (1-16:1, 2-16:1) MIPC-B (C26)) (r_3389)
   mannosylinositol phosphorylceramide B (C26) [Golgi] + 1-phosphatidyl-1D-myo-inositol (1-16:1, 2-16:1) [Golgi membrane] => inositol phosphomannosylinositol phosphoceramide B (C26) [Golgi] + diglyceride (1-16:1, 2-16:1) [Golgi membrane]
   Genes: IPT1 [YDR072C]

2359. inositolphosphotransferase (PI (1-18:0, 2-16:1) MIPC-B (C26)) (r_3390)
   mannosylinositol phosphorylceramide B (C26) [Golgi] + 1-phosphatidyl-1D-myo-inositol (1-18:0, 2-16:1) [Golgi membrane] => inositol phosphomannosylinositol phosphoceramide B (C26) [Golgi] + diglyceride (1-18:0, 2-16:1) [Golgi membrane]
   Genes: IPT1 [YDR072C]

2360. inositolphosphotransferase (PI (1-18:1, 2-16:1) MIPC-B (C26)) (r_3391)
   mannosylinositol phosphorylceramide B (C26) [Golgi] + 1-phosphatidyl-1D-myo-inositol (1-18:1, 2-16:1) [Golgi membrane] => inositol phosphomannosylinositol phosphoceramide B (C26) [Golgi] + diglyceride (1-18:1, 2-16:1) [Golgi membrane]
   Genes: IPT1 [YDR072C]

2361. inositolphosphotransferase (PI (1-16:0, 2-18:1) MIPC-B (C26)) (r_3392)
   mannosylinositol phosphorylceramide B (C26) [Golgi] + 1-phosphatidyl-1D-myo-inositol (1-16:0, 2-18:1) [Golgi membrane] => inositol phosphomannosylinositol phosphoceramide B (C26) [Golgi] + diglyceride (1-16:0, 2-18:1) [Golgi membrane]
   Genes: IPT1 [YDR072C]

2362. inositolphosphotransferase (PI (1-16:1, 2-18:1) MIPC-B (C26)) (r_3393)
   mannosylinositol phosphorylceramide B (C26) [Golgi] + 1-phosphatidyl-1D-myo-inositol (1-16:1, 2-18:1) [Golgi membrane] => inositol phosphomannosylinositol phosphoceramide B (C26) [Golgi] + diglyceride (1-16:1, 2-18:1) [Golgi membrane]
   Genes: IPT1 [YDR072C]

2363. inositolphosphotransferase (PI (1-18:0, 2-18:1) MIPC-B (C26)) (r_3394)
   mannosylinositol phosphorylceramide B (C26) [Golgi] + 1-phosphatidyl-1D-myo-inositol (1-18:0, 2-18:1) [Golgi membrane] => inositol phosphomannosylinositol phosphoceramide B (C26) [Golgi] + diglyceride (1-18:0, 2-18:1) [Golgi membrane]
   Genes: IPT1 [YDR072C]

2364. inositolphosphotransferase (PI (1-18:1, 2-18:1) MIPC-B (C26)) (r_3395)
   mannosylinositol phosphorylceramide B (C26) [Golgi] + 1-phosphatidyl-1D-myo-inositol (1-18:1, 2-18:1) [Golgi membrane] => inositol phosphomannosylinositol phosphoceramide B (C26) [Golgi] + diglyceride (1-18:1, 2-18:1) [Golgi membrane]
   Genes: IPT1 [YDR072C]

2365. isa IPC (r_1456)
   inositol-P-ceramide B (C26) [Golgi] => inositol-P-ceramide [Golgi]

2366. IPC transport (r_1857)
   inositol-P-ceramide B (C26) [Golgi] <=> inositol-P-ceramide B (C26) [endoplasmic reticulum]

2367. IPS phospholipase C (r_0651)
   H2O [endoplasmic reticulum] + inositol-P-ceramide B (C26) [endoplasmic reticulum] => 1D-myo-inositol 1-phosphate [endoplasmic reticulum] + ceramide-2 (C26) [endoplasmic reticulum]
   Genes: ISC1 [YER019W]

2368. isa IPC (r_1466)
   inositol-P-ceramide B (C26) [endoplasmic reticulum] => inositol-P-ceramide [endoplasmic reticulum]

2369. IPC synthase (PI (1-16:0, 2-16:1) ceramide-4 (C24)) (r_3492)
   ceramide-4 (C24) [Golgi] + 1-phosphatidyl-1D-myo-inositol (1-16:0, 2-16:1) [Golgi membrane] => inositol-P-ceramide D (C24) [Golgi] + diglyceride (1-16:0, 2-16:1) [Golgi membrane]
   Genes: KEI1 [YDR367W] and AUR1 [YKL004W]

2370. MIPC synthase (r_0755)
   GDP-alpha-D-mannose [Golgi] + inositol-P-ceramide D (C24) [Golgi] => GDP [Golgi] + mannosylinositol phosphorylceramide D (C24) [Golgi]
   Genes: (CSH1 [YBR161W] and CSG2 [YBR036C]) or (SUR1 [YPL057C] and CSG2 [YBR036C])

2371. isa MIPC (r_1517)
   mannosylinositol phosphorylceramide D (C24) [Golgi] => 0.964286 mannosylinositol phosphorylceramide [Golgi]

2372. MIPC transport (r_1941)
   mannosylinositol phosphorylceramide D (C24) [Golgi] <=> mannosylinositol phosphorylceramide D (C24) [endoplasmic reticulum]

2373. IPS phospholipase C (r_0604)
   H2O [endoplasmic reticulum] + mannosylinositol phosphorylceramide D (C24) [endoplasmic reticulum] => ceramide-4 (C24) [endoplasmic reticulum] + mannose-1D-myo-inositol 1-phosphate [endoplasmic reticulum]
   Genes: ISC1 [YER019W]

2374. isa MIPC (r_1527)
   mannosylinositol phosphorylceramide D (C24) [endoplasmic reticulum] => 0.964286 mannosylinositol phosphorylceramide [endoplasmic reticulum]

2375. inositolphosphotransferase (PI (1-16:1, 2-16:1) MIPC-D (C24)) (r_3413)
   mannosylinositol phosphorylceramide D (C24) [Golgi] + 1-phosphatidyl-1D-myo-inositol (1-16:1, 2-16:1) [Golgi membrane] => inositol phosphomannosylinositol phosphoceramide D (C24) [Golgi] + diglyceride (1-16:1, 2-16:1) [Golgi membrane]
   Genes: IPT1 [YDR072C]

2376. inositolphosphotransferase (PI (1-18:0, 2-16:1) MIPC-D (C24)) (r_3414)
   mannosylinositol phosphorylceramide D (C24) [Golgi] + 1-phosphatidyl-1D-myo-inositol (1-18:0, 2-16:1) [Golgi membrane] => inositol phosphomannosylinositol phosphoceramide D (C24) [Golgi] + diglyceride (1-18:0, 2-16:1) [Golgi membrane]
   Genes: IPT1 [YDR072C]

2377. inositolphosphotransferase (PI (1-18:1, 2-16:1) MIPC-D (C24)) (r_3415)
   mannosylinositol phosphorylceramide D (C24) [Golgi] + 1-phosphatidyl-1D-myo-inositol (1-18:1, 2-16:1) [Golgi membrane] => inositol phosphomannosylinositol phosphoceramide D (C24) [Golgi] + diglyceride (1-18:1, 2-16:1) [Golgi membrane]
   Genes: IPT1 [YDR072C]

2378. inositolphosphotransferase (PI (1-16:0, 2-18:1) MIPC-D (C24)) (r_3416)
   mannosylinositol phosphorylceramide D (C24) [Golgi] + 1-phosphatidyl-1D-myo-inositol (1-16:0, 2-18:1) [Golgi membrane] => inositol phosphomannosylinositol phosphoceramide D (C24) [Golgi] + diglyceride (1-16:0, 2-18:1) [Golgi membrane]
   Genes: IPT1 [YDR072C]

2379. inositolphosphotransferase (PI (1-16:1, 2-18:1) MIPC-D (C24)) (r_3417)
   mannosylinositol phosphorylceramide D (C24) [Golgi] + 1-phosphatidyl-1D-myo-inositol (1-16:1, 2-18:1) [Golgi membrane] => inositol phosphomannosylinositol phosphoceramide D (C24) [Golgi] + diglyceride (1-16:1, 2-18:1) [Golgi membrane]
   Genes: IPT1 [YDR072C]

2380. inositolphosphotransferase (PI (1-18:0, 2-18:1) MIPC-D (C24)) (r_3418)
   mannosylinositol phosphorylceramide D (C24) [Golgi] + 1-phosphatidyl-1D-myo-inositol (1-18:0, 2-18:1) [Golgi membrane] => inositol phosphomannosylinositol phosphoceramide D (C24) [Golgi] + diglyceride (1-18:0, 2-18:1) [Golgi membrane]
   Genes: IPT1 [YDR072C]

2381. inositolphosphotransferase (PI (1-18:1, 2-18:1) MIPC-D (C24)) (r_3419)
   mannosylinositol phosphorylceramide D (C24) [Golgi] + 1-phosphatidyl-1D-myo-inositol (1-18:1, 2-18:1) [Golgi membrane] => inositol phosphomannosylinositol phosphoceramide D (C24) [Golgi] + diglyceride (1-18:1, 2-18:1) [Golgi membrane]
   Genes: IPT1 [YDR072C]

2382. isa IPC (r_1457)
   inositol-P-ceramide D (C24) [Golgi] => 0.96 inositol-P-ceramide [Golgi]

2383. IPC transport (r_1855)
   inositol-P-ceramide D (C24) [Golgi] <=> inositol-P-ceramide D (C24) [endoplasmic reticulum]

2384. IPS phospholipase C (r_0654)
   H2O [endoplasmic reticulum] + inositol-P-ceramide D (C24) [endoplasmic reticulum] => 1D-myo-inositol 1-phosphate [endoplasmic reticulum] + ceramide-4 (C24) [endoplasmic reticulum]
   Genes: ISC1 [YER019W]

2385. isa IPC (r_1467)
   inositol-P-ceramide D (C24) [endoplasmic reticulum] => 0.96 inositol-P-ceramide [endoplasmic reticulum]

2386. IPC synthase (PI (1-16:0, 2-16:1) ceramide-4 (C26)) (r_3500)
   ceramide-4 (C26) [Golgi] + 1-phosphatidyl-1D-myo-inositol (1-16:0, 2-16:1) [Golgi membrane] => inositol-P-ceramide D (C26) [Golgi] + diglyceride (1-16:0, 2-16:1) [Golgi membrane]
   Genes: KEI1 [YDR367W] and AUR1 [YKL004W]

2387. MIPC synthase (r_0756)
   GDP-alpha-D-mannose [Golgi] + inositol-P-ceramide D (C26) [Golgi] => GDP [Golgi] + mannosylinositol phosphorylceramide D (C26) [Golgi]
   Genes: (CSH1 [YBR161W] and CSG2 [YBR036C]) or (SUR1 [YPL057C] and CSG2 [YBR036C])

2388. isa MIPC (r_1518)
   mannosylinositol phosphorylceramide D (C26) [Golgi] => mannosylinositol phosphorylceramide [Golgi]

2389. MIPC transport (r_1946)
   mannosylinositol phosphorylceramide D (C26) [Golgi] <=> mannosylinositol phosphorylceramide D (C26) [endoplasmic reticulum]

2390. IPS phospholipase C (r_0605)
   H2O [endoplasmic reticulum] + mannosylinositol phosphorylceramide D (C26) [endoplasmic reticulum] => ceramide-4 (C26) [endoplasmic reticulum] + mannose-1D-myo-inositol 1-phosphate [endoplasmic reticulum]
   Genes: ISC1 [YER019W]

2391. isa MIPC (r_1528)
   mannosylinositol phosphorylceramide D (C26) [endoplasmic reticulum] => mannosylinositol phosphorylceramide [endoplasmic reticulum]

2392. inositolphosphotransferase (PI (1-16:1, 2-16:1) MIPC-D (C26)) (r_3421)
   mannosylinositol phosphorylceramide D (C26) [Golgi] + 1-phosphatidyl-1D-myo-inositol (1-16:1, 2-16:1) [Golgi membrane] => inositol phosphomannosylinositol phosphoceramide D (C26) [Golgi] + diglyceride (1-16:1, 2-16:1) [Golgi membrane]
   Genes: IPT1 [YDR072C]

2393. inositolphosphotransferase (PI (1-18:0, 2-16:1) MIPC-D (C26)) (r_3422)
   mannosylinositol phosphorylceramide D (C26) [Golgi] + 1-phosphatidyl-1D-myo-inositol (1-18:0, 2-16:1) [Golgi membrane] => inositol phosphomannosylinositol phosphoceramide D (C26) [Golgi] + diglyceride (1-18:0, 2-16:1) [Golgi membrane]
   Genes: IPT1 [YDR072C]

2394. inositolphosphotransferase (PI (1-18:1, 2-16:1) MIPC-D (C26)) (r_3423)
   mannosylinositol phosphorylceramide D (C26) [Golgi] + 1-phosphatidyl-1D-myo-inositol (1-18:1, 2-16:1) [Golgi membrane] => inositol phosphomannosylinositol phosphoceramide D (C26) [Golgi] + diglyceride (1-18:1, 2-16:1) [Golgi membrane]
   Genes: IPT1 [YDR072C]